One subsystem of 47678.0 (lanl/friendlyNets), a genome-scale metabolic model of Bacteroides caccae: 11 reactions and 10 genes.
The model file names no subsystems; reactions are grouped by the subsystem or pathway that their identifiers have in BiGG, VMH, KEGG or MetaCyc, so a group may be only a fragment of its pathway.

- L-histidinol-phosphate + 2-Oxoglutarate ⇌ imidazole acetol-phosphate + L-Glutamate in the cytosol. 5-Amino-2-oxopentanoate:2-oxoglutarate aminotransferase (EC 2.6.1.9), encoded by QQT78197.1 and QQT77192.1.
- ATP + PRPP → Phosphoribosyl-ATP + PPi + H+ in the cytosol. 1-(5-phospho-D-ribosyl)-ATP:diphosphate phospho-alpha-D-ribosyl-transferase (EC 2.4.2.17), encoded by QQT77194.1.
- H2O + Phosphoribosyl-ATP → PPi + 2 H+ + Phosphoribosyl-AMP in the cytosol. Phosphoribosyl-ATP pyrophosphohydrolase (EC 3.6.1.31), encoded by QQT79611.1.
- Phosphoribosyl-AMP + H2O ⇌ phosphoribosylformiminoaicar-phosphate in the cytosol. 1-(5-phospho-D-ribosyl)-AMP 1,6-hydrolase (EC 3.5.4.19), encoded by QQT79611.1.
- H+ + phosphoribosylformiminoaicar-phosphate ⇌ phosphoribulosylformimino-AICAR-phosphate in the cytosol. N-(5'-Phospho-D-ribosylformimino)-5-amino-1- (5''-phospho-D-ribosyl)-4-imidazolecarboxamide ketol-isomerase (EC 5.3.1.16), encoded by QQT79609.1.
- L-Glutamine + phosphoribulosylformimino-AICAR-phosphate → D-erythro-imidazol-glycerol-phosphate + L-Glutamate + 2 H+ + AICAR in the cytosol. Imidazole-glycerol-3-phosphate synthase (EC 2.4.2.-, 4.1.3.-, 4.3.2.10), encoded by QQT79608.1 or QQT79610.1.
- D-erythro-imidazol-glycerol-phosphate → H2O + imidazole acetol-phosphate in the cytosol. D-erythro-1-(Imidazol-4-yl)glycerol 3-phosphate hydro-lyase (EC 4.2.1.19), encoded by QQT77191.1.
- H2O + L-histidinol-phosphate → L-Histidinol + Phosphate in the cytosol. L-Histidinol-phosphate phosphohydrolase (EC 3.1.3.15), encoded by QQT77191.1.
- NAD + L-Histidinol ⇌ L-Histidinal + NADH + H+ in the cytosol. L-Histidinol:NAD+ oxidoreductase (EC 1.1.1.23), encoded by QQT77193.1.
- H2O + NAD + L-Histidinal → NADH + 2 H+ + L-Histidine in the cytosol. L-Histidinal:NAD+ oxidoreductase (EC 1.1.1.23), encoded by QQT77193.1.
- L-Histidine → Urocanate + NH3 in the cytosol. L-histidine ammonia-lyase (urocanate-forming) (EC 4.3.1.3), encoded by QQT78701.1.

Subsystem: Histidine metabolism